A KEGG organism pathway
Organism: Leclercia sp. W17 (Prokaryotes > Bacteria > Enterobacteria > Leclercia) (part 2 of 3)
The steps and any description are KEGG's general ones. This genome's genes are matched to them by orthology.

## Reaction sequence 16
(2) alpha-Isopropylmalate <=> (2R,3S)-3-Isopropylmalate. alpha-Isopropylmalate <=> 2-Isopropylmaleate + H2O (R03968, EC 4.2.1.33). Catalysed by 3-isopropylmalate/(R)-2-methylmalate dehydratase large subunit: leuC (DVA44_20240); 3-isopropylmalate/(R)-2-methylmalate dehydratase small subunit: leuD (DVA44_20245). Then: (2R,3S)-3-Isopropylmalate <=> 2-Isopropylmaleate + H2O (R04001, EC 4.2.1.33). Catalysed by 3-isopropylmalate/(R)-2-methylmalate dehydratase large subunit: leuC; 3-isopropylmalate/(R)-2-methylmalate dehydratase small subunit: leuD.
(3) (2R,3S)-3-Isopropylmalate => 4-Methyl-2-oxopentanoate. (2R,3S)-3-Isopropylmalate + NAD+ <=> (2S)-2-Isopropyl-3-oxosuccinate + NADH + H+ (R04426, EC 1.1.1.85). Catalysed by 3-isopropylmalate dehydrogenase: leuB (DVA44_20235). Then: 4-Methyl-2-oxopentanoate + CO2 <=> (2S)-2-Isopropyl-3-oxosuccinate (R01652). Non-enzymatic.

## Reaction sequence 17
(1) Lycopene <=> gamma-Carotene (R05341, EC 5.5.1.19). Catalysed by lycopene beta-cyclase: crtY (DVA44_16450).
(2) gamma-Carotene <=> beta-Carotene (R03824, EC 5.5.1.19). Catalysed by lycopene beta-cyclase: crtY.
(3) beta-Carotene <=> beta-Cryptoxanthin. beta-Carotene + 2 Reduced ferredoxin + H+ + Oxygen <=> beta-Cryptoxanthin + 2 Oxidized ferredoxin + H2O (R07558, EC 1.14.15.24). Catalysed by beta-carotene 3-hydroxylase: DVA44_16435.
(4) beta-Cryptoxanthin <=> Zeaxanthin. beta-Cryptoxanthin + 2 Reduced ferredoxin + H+ + Oxygen <=> Zeaxanthin + 2 Oxidized ferredoxin + H2O (R07559, EC 1.14.15.24). Catalysed by beta-carotene 3-hydroxylase: DVA44_16435.

## Reaction sequence 18
(1) Chorismate <=> Prephenate (R01715, EC 5.4.99.5). Catalysed by chorismate mutase / prephenate dehydratase: DVA44_05680; chorismate mutase / prephenate dehydrogenase: DVA44_05670.
(2) Prephenate <=> Phenylpyruvate. Prephenate <=> Phenylpyruvate + H2O + CO2 (R01373, EC 4.2.1.51). Catalysed by chorismate mutase / prephenate dehydratase: DVA44_05680.
(3) Phenylpyruvate <=> L-Phenylalanine. L-Phenylalanine + 2-Oxoglutarate <=> Phenylpyruvate + L-Glutamate (R00694, EC 2.6.1.1, 2.6.1.57, 2.6.1.9). Catalysed by aspartate aminotransferase: DVA44_15930; histidinol-phosphate aminotransferase: DVA44_08030; aromatic-amino-acid transaminase: DVA44_22310.

## Reaction sequence 19
(1) Dimethylallyl diphosphate + Isopentenyl diphosphate <=> Geranyl diphosphate. Dimethylallyl diphosphate + Isopentenyl diphosphate <=> Diphosphate + Geranyl diphosphate (R01658, EC 2.5.1.1). Catalysed by farnesyl diphosphate synthase: DVA44_18705; geranylgeranyl diphosphate synthase, type II: DVA44_16460.
(2) Geranyl diphosphate + Isopentenyl diphosphate <=> trans,trans-Farnesyl diphosphate. Geranyl diphosphate + Isopentenyl diphosphate <=> Diphosphate + trans,trans-Farnesyl diphosphate (R02003, EC 2.5.1.10). Catalysed by farnesyl diphosphate synthase: DVA44_18705; geranylgeranyl diphosphate synthase, type II: DVA44_16460.
(3) trans,trans-Farnesyl diphosphate + Isopentenyl diphosphate <=> Geranylgeranyl diphosphate. trans,trans-Farnesyl diphosphate + Isopentenyl diphosphate <=> Diphosphate + Geranylgeranyl diphosphate (R02061, EC 2.5.1.29). Catalysed by geranylgeranyl diphosphate synthase, type II: DVA44_16460.

## Reaction sequence 20
(1) L-Serine <=> O-Acetyl-L-serine. L-Serine + Acetyl-CoA <=> O-Acetyl-L-serine + CoA (R00586, EC 2.3.1.30). Catalysed by serine O-acetyltransferase: DVA44_00595.
(2) O-Acetyl-L-serine + Hydrogen sulfide <=> L-Cysteine. O-Acetyl-L-serine + Hydrogen sulfide <=> L-Cysteine + Acetate (R00897, EC 2.5.1.47). Catalysed by cysteine synthase: cysK (DVA44_06465).

## Reaction sequence 21 (genes listed for only part of it)
(1) GTP <=> 2,5-Diamino-6-(5-phospho-D-ribosylamino)pyrimidin-4(3H)-one. Reaction R00425. No gene is listed for this step.
(2) 2,5-Diamino-6-(5-phospho-D-ribosylamino)pyrimidin-4(3H)-one <=> 5-Amino-6-(5'-phosphoribosylamino)uracil. 2,5-Diamino-6-(5-phospho-D-ribosylamino)pyrimidin-4(3H)-one + H2O <=> 5-Amino-6-(5'-phosphoribosylamino)uracil + Ammonia (R03459, EC 3.5.4.26). Catalysed by diaminohydroxyphosphoribosylaminopyrimidine deaminase / 5-amino-6-(5-phosphoribosylamino)uracil reductase: DVA44_18735.
(3) 5-Amino-6-(5'-phosphoribosylamino)uracil <=> 5-Amino-6-(5'-phospho-D-ribitylamino)uracil. 5-Amino-6-(5'-phospho-D-ribitylamino)uracil + NADP+ <=> 5-Amino-6-(5'-phosphoribosylamino)uracil + NADPH + H+ (R03458, EC 1.1.1.193). Catalysed by diaminohydroxyphosphoribosylaminopyrimidine deaminase / 5-amino-6-(5-phosphoribosylamino)uracil reductase: DVA44_18735.
(4) 5-Amino-6-(5'-phospho-D-ribitylamino)uracil <=> 5-Amino-6-(1-D-ribitylamino)uracil. 5-Amino-6-(5'-phospho-D-ribitylamino)uracil + H2O <=> 5-Amino-6-(1-D-ribitylamino)uracil + Orthophosphate (R07280, EC 3.1.3.104). Catalysed by FMN hydrolase / 5-amino-6-(5-phospho-D-ribitylamino)uracil phosphatase: DVA44_16480; FMN hydrolase / 5-amino-6-(5-phospho-D-ribitylamino)uracil phosphatase: DVA44_22710.
(5) New starting compound: D-Ribulose 5-phosphate <=> L-3,4-Dihydroxybutan-2-one 4-phosphate. D-Ribulose 5-phosphate <=> L-3,4-Dihydroxybutan-2-one 4-phosphate + Formate (R07281, EC 4.1.99.12). Catalysed by 3,4-dihydroxy 2-butanone 4-phosphate synthase: ribB (DVA44_03465).
(6) 5-Amino-6-(1-D-ribitylamino)uracil + L-3,4-Dihydroxybutan-2-one 4-phosphate <=> 6,7-Dimethyl-8-(D-ribityl)lumazine. 5-Amino-6-(1-D-ribitylamino)uracil + L-3,4-Dihydroxybutan-2-one 4-phosphate <=> 6,7-Dimethyl-8-(D-ribityl)lumazine + 2 H2O + Orthophosphate (R04457, EC 2.5.1.78). Catalysed by 6,7-dimethyl-8-ribityllumazine synthase: DVA44_18730.
(7) 6,7-Dimethyl-8-(D-ribityl)lumazine <=> Riboflavin. 2 6,7-Dimethyl-8-(D-ribityl)lumazine <=> Riboflavin + 5-Amino-6-(1-D-ribitylamino)uracil (R00066, EC 2.5.1.9). Catalysed by riboflavin synthase: DVA44_13735.
(8) Riboflavin <=> FMN. ATP + Riboflavin <=> ADP + FMN (R00549, EC 2.7.1.26). Catalysed by riboflavin kinase / FMN adenylyltransferase: DVA44_20435.
(9) FMN <=> FAD. ATP + FMN <=> Diphosphate + FAD (R00161, EC 2.7.7.2). Catalysed by riboflavin kinase / FMN adenylyltransferase: DVA44_20435.

## Reaction sequence 22 (genes listed for only part of it)
(1) L-Aspartate <=> 4-Phospho-L-aspartate. Reaction R00480 (lysC, DVA44_20515, DVA44_23060), as in step 1 of reaction sequence 12.
(2) 4-Phospho-L-aspartate <=> L-Aspartate 4-semialdehyde. Reaction R02291 (asd), as in step 2 of reaction sequence 12.
(3) L-Aspartate 4-semialdehyde <=> (2S,4S)-4-Hydroxy-2,3,4,5-tetrahydrodipicolinate. L-Aspartate 4-semialdehyde + Pyruvate <=> (2S,4S)-4-Hydroxy-2,3,4,5-tetrahydrodipicolinate + H2O (R10147, EC 4.3.3.7). Catalysed by 4-hydroxy-tetrahydrodipicolinate synthase: DVA44_06290, DVA44_11095, DVA44_12375.
(4) (2S,4S)-4-Hydroxy-2,3,4,5-tetrahydrodipicolinate <=> 2,3,4,5-Tetrahydrodipicolinate. 2,3,4,5-Tetrahydrodipicolinate + NAD+ + H2O <=> (2S,4S)-4-Hydroxy-2,3,4,5-tetrahydrodipicolinate + NADH + H+ (R04198, EC 1.17.1.8). Catalysed by 4-hydroxy-tetrahydrodipicolinate reductase: DVA44_20400. Alternatively: 2,3,4,5-Tetrahydrodipicolinate + NADP+ + H2O <=> (2S,4S)-4-Hydroxy-2,3,4,5-tetrahydrodipicolinate + NADPH + H+ (R04199, EC 1.17.1.8). Catalysed by 4-hydroxy-tetrahydrodipicolinate reductase: DVA44_20400.
(5) 2,3,4,5-Tetrahydrodipicolinate <=> LL-2,6-Diaminoheptanedioate. Reaction R07613. No gene is listed for this step.
(6) LL-2,6-Diaminoheptanedioate <=> meso-2,6-Diaminoheptanedioate (R02735, EC 5.1.1.7). Catalysed by diaminopimelate epimerase: DVA44_22725.
(7) meso-2,6-Diaminoheptanedioate <=> L-Lysine. meso-2,6-Diaminoheptanedioate <=> L-Lysine + CO2 (R00451, EC 4.1.1.20). Catalysed by diaminopimelate decarboxylase: DVA44_04465.

## Reaction sequence 23 (genes listed for only part of it)
(1) Ammonia <=> L-Glutamine. ATP + L-Glutamate + Ammonia <=> ADP + Orthophosphate + L-Glutamine (R00253, EC 6.3.1.2). Catalysed by glutamine synthetase: DVA44_23430.
(2) L-Glutamine <=> Carbamoyl phosphate. 2 ATP + L-Glutamine + HCO3- + H2O <=> 2 ADP + Orthophosphate + L-Glutamate + Carbamoyl phosphate (R00575, EC 6.3.5.5). Catalysed by carbamoyl-phosphate synthase large subunit: DVA44_20385; carbamoyl-phosphate synthase small subunit: DVA44_20390.
(3) Carbamoyl phosphate <=> L-Citrulline. Carbamoyl phosphate + L-Ornithine <=> Orthophosphate + L-Citrulline (R01398, EC 2.1.3.3). Catalysed by ornithine carbamoyltransferase: argF (DVA44_21275).
(4) L-Citrulline <=> N-(L-Arginino)succinate. ATP + L-Citrulline + L-Aspartate <=> AMP + Diphosphate + N-(L-Arginino)succinate (R01954, EC 6.3.4.5). Catalysed by argininosuccinate synthase: DVA44_02810.
(5) N-(L-Arginino)succinate <=> L-Arginine. N-(L-Arginino)succinate <=> Fumarate + L-Arginine (R01086, EC 4.3.2.1). Catalysed by argininosuccinate lyase: DVA44_23010.
(6) L-Arginine <=> CO2 + Ammonia. Reaction R13308. No gene is listed for this step.

## Reaction sequence 24 (genes listed for only part of it)
(1) D-Glucose 1-phosphate <=> dTDP-glucose. dTTP + D-Glucose 1-phosphate <=> Diphosphate + dTDP-glucose (R02328, EC 2.7.7.24). Catalysed by glucose-1-phosphate thymidylyltransferase: rfbA (DVA44_07930).
(2) dTDP-glucose <=> dTDP-4-oxo-6-deoxy-D-glucose. dTDP-glucose <=> dTDP-4-oxo-6-deoxy-D-glucose + H2O (R06513, EC 4.2.1.46). Catalysed by dTDP-glucose 4,6-dehydratase: rfbB (DVA44_07925).
(3) dTDP-4-oxo-6-deoxy-D-glucose <=> dTDP-4-dehydro-beta-L-rhamnose. Reaction R06514. No gene is listed for this step.
(4) dTDP-4-dehydro-beta-L-rhamnose <=> dTDP-L-rhamnose. Reaction R02777. No gene is listed for this step.

## Reaction sequence 25 (genes listed for only part of it)
(1) Lycopene <=> delta-Carotene. Reaction R06963. No gene is listed for this step.
(2) delta-Carotene <=> alpha-Carotene (R06962, EC 5.5.1.19). Catalysed by lycopene beta-cyclase: crtY.
(3) alpha-Carotene <=> Zeinoxanthin. alpha-Carotene + 2 Reduced ferredoxin + H+ + Oxygen <=> Zeinoxanthin + 2 Oxidized ferredoxin + H2O (R07530, EC 1.14.15.24). Catalysed by beta-carotene 3-hydroxylase: DVA44_16435.
(4) Zeinoxanthin <=> Lutein. Reaction R07531. No gene is listed for this step.

## Further reactions
  3-Oxo-OPC8-CoA <=> OPC6-CoA. OPC6-CoA + Acetyl-CoA <=> CoA + 3-Oxo-OPC8-CoA (R07891, EC 2.3.1.16). Catalysed by acetyl-CoA acyltransferase: fadI (DVA44_06725), fadA (DVA44_22560).
  3-Oxo-OPC6-CoA <=> OPC4-CoA. OPC4-CoA + Acetyl-CoA <=> CoA + 3-Oxo-OPC6-CoA (R07895, EC 2.3.1.16). Catalysed by acetyl-CoA acyltransferase: fadI, fadA.
  3-Oxo-OPC4-CoA <=> (+)-7-Isojasmonic acid CoA. (+)-7-Isojasmonic acid CoA + Acetyl-CoA <=> CoA + 3-Oxo-OPC4-CoA (R07899, EC 2.3.1.16). Catalysed by acetyl-CoA acyltransferase: fadI, fadA.
  Acetyl-CoA <=> Acetoacetyl-CoA. 2 Acetyl-CoA <=> CoA + Acetoacetyl-CoA (R00238, EC 2.3.1.16, 2.3.1.9). Catalysed by acetyl-CoA C-acetyltransferase: DVA44_04385; acetyl-CoA acyltransferase: fadI, fadA.
  trans-Anhydromevalonate 5-phosphate <=> Isopentenyl phosphate. trans-Anhydromevalonate 5-phosphate <=> Isopentenyl phosphate + CO2 (R12895, EC 4.1.1.126). Catalysed by flavin prenyltransferase: DVA44_04895, DVA44_06845.
  2-Phosphoglycolate <=> Glycolate. 2-Phosphoglycolate + H2O <=> Glycolate + Orthophosphate (R01334, EC 3.1.3.18). Catalysed by phosphoglycolate phosphatase: DVA44_01795.
  Hydrogen peroxide <=> Oxygen. 2 Hydrogen peroxide <=> Oxygen + 2 H2O (R00009, EC 1.11.1.6). Catalysed by catalase: DVA44_14165.
  Glyoxylate + L-Glutamate <=> 2-Oxoglutarate + Glycine. Glycine + 2-Oxoglutarate <=> Glyoxylate + L-Glutamate (R00372, EC 2.6.1.-). Catalysed by 2-aminoadipate transaminase: DVA44_12150.
  Glycine <=> L-Serine. 5,10-Methylenetetrahydrofolate + Glycine + H2O <=> Tetrahydrofolate + L-Serine (R00945, EC 2.1.2.1). Catalysed by glycine hydroxymethyltransferase: DVA44_05945.
  Hydroxypyruvate <=> D-Glycerate. D-Glycerate + NAD+ <=> Hydroxypyruvate + NADH + H+ (R01388, EC 1.1.1.81). Catalysed by glyoxylate/hydroxypyruvate/2-ketogluconate reductase: DVA44_00810; glyoxylate/hydroxypyruvate reductase: DVA44_15320.
  Hydroxypyruvate <=> D-Glycerate. D-Glycerate + NADP+ <=> Hydroxypyruvate + NADPH + H+ (R01392, EC 1.1.1.79, 1.1.1.81). Catalysed by glyoxylate/hydroxypyruvate/2-ketogluconate reductase: DVA44_00810; glyoxylate/hydroxypyruvate reductase: DVA44_15320.
  Glycine <=> Ammonia. Glycine + Tetrahydrofolate + NAD+ <=> 5,10-Methylenetetrahydrofolate + Ammonia + CO2 + NADH + H+ (R01221, EC 1.4.1.27). Catalysed by glycine cleavage system P protein (glycine dehydrogenase): DVA44_04190; dihydrolipoyl dehydrogenase: lpdA (DVA44_20020); glycine cleavage system T protein (aminomethyltransferase): gcvT (DVA44_04180); glycine cleavage system H protein: gcvH (DVA44_04185).
  D-Fructose 6-phosphate <=> D-Mannose 6-phosphate. D-Mannose 6-phosphate <=> D-Fructose 6-phosphate (R00772, EC 5.3.1.8). Catalysed by mannose-6-phosphate isomerase: DVA44_13130.
  D-Mannose 6-phosphate <=> D-Mannose 1-phosphate (R01818, EC 5.4.2.8). Catalysed by phosphomannomutase: DVA44_07890.
  D-Mannose 1-phosphate <=> GDP-mannose. GTP + D-Mannose 1-phosphate <=> Diphosphate + GDP-mannose (R00885, EC 2.7.7.13). Catalysed by mannose-1-phosphate guanylyltransferase: DVA44_07885.
  Anthraniloyl-CoA <=> 2-Methylquinolin-4-ol. Anthraniloyl-CoA + 2 Malonyl-CoA <=> 2-Methylquinolin-4-ol + 3 CO2 + 3 CoA (R12049, EC 2.3.1.-). Catalysed by acyl carrier protein: DVA44_01210, DVA44_14990.
  Indoleglycerol phosphate <=> Indole. Indoleglycerol phosphate <=> Indole + D-Glyceraldehyde 3-phosphate (R02340, EC 4.2.1.20). Catalysed by tryptophan synthase alpha chain: DVA44_10365; tryptophan synthase beta chain: trpB.
  L-Methionine <=> S-Adenosyl-L-methionine. Orthophosphate + Diphosphate + S-Adenosyl-L-methionine <=> ATP + L-Methionine + H2O (R00177, EC 2.5.1.6). Catalysed by S-adenosylmethionine synthetase: metK (DVA44_03945).
  Canthaxanthin <=> Phoenicoxanthin. Canthaxanthin + 2 Reduced ferredoxin + H+ + Oxygen <=> Phoenicoxanthin + 2 Oxidized ferredoxin + H2O (R07568, EC 1.14.15.24). Catalysed by beta-carotene 3-hydroxylase: DVA44_16435.
  Phoenicoxanthin <=> Astaxanthin. Phoenicoxanthin + 2 Reduced ferredoxin + H+ + Oxygen <=> Astaxanthin + 2 Oxidized ferredoxin + H2O (R07572, EC 1.14.15.24). Catalysed by beta-carotene 3-hydroxylase: DVA44_16435.
  Prephenate <=> L-Arogenate. Oxaloacetate + L-Arogenate <=> L-Aspartate + Prephenate (R01731, EC 2.6.1.57). Catalysed by aromatic-amino-acid transaminase: DVA44_22310.
  L-Arogenate <=> L-Phenylalanine. L-Arogenate <=> L-Phenylalanine + H2O + CO2 (R00691, EC 4.2.1.51). Catalysed by chorismate mutase / prephenate dehydratase: DVA44_05680.
  L-Lysine <=> Cadaverine. L-Lysine <=> Cadaverine + CO2 (R00462, EC 4.1.1.18). Catalysed by lysine decarboxylase: DVA44_19705.
  L-Glutamate + L-Cysteine => gamma-L-Glutamyl-L-cysteine. ATP + L-Glutamate + L-Cysteine <=> ADP + Orthophosphate + gamma-L-Glutamyl-L-cysteine (R00894, EC 6.3.2.2). Catalysed by glutamate---cysteine ligase: gshA (DVA44_05090).
  trans,trans-Farnesyl diphosphate <=> di-trans,poly-cis-Undecaprenyl diphosphate. trans,trans-Farnesyl diphosphate + 8 Isopentenyl diphosphate <=> di-trans,poly-cis-Undecaprenyl diphosphate + 8 Diphosphate (R06447, EC 2.5.1.31). Catalysed by undecaprenyl diphosphate synthase: DVA44_19765.
  trans,trans-Farnesyl diphosphate <=> all-trans-Octaprenyl diphosphate. trans,trans-Farnesyl diphosphate + 5 Isopentenyl diphosphate <=> all-trans-Octaprenyl diphosphate + 5 Diphosphate (R09248, EC 2.5.1.90). Catalysed by octaprenyl-diphosphate synthase: DVA44_02730.
  Acyl-carrier protein + Malonyl-CoA <=> Malonyl-[acyl-carrier protein]. Malonyl-CoA + Acyl-carrier protein <=> CoA + Malonyl-[acyl-carrier protein] (R01626, EC 2.3.1.39). Catalysed by [acyl-carrier-protein] S-malonyltransferase: fabD (DVA44_15000).
  Acetyl-CoA <=> Malonyl-CoA. ATP + Acetyl-CoA + HCO3- <=> ADP + Orthophosphate + Malonyl-CoA (R00742, EC 6.4.1.2). Catalysed by acetyl-CoA carboxylase, biotin carboxylase subunit: accC (DVA44_02375); acetyl-CoA carboxylase carboxyl transferase subunit alpha: accA (DVA44_19710); acetyl-CoA carboxylase carboxyl transferase subunit beta: accD (DVA44_06820); acetyl-CoA carboxylase biotin carboxyl carrier protein: DVA44_02380.
  Acetaldehyde <=> Acetate. Acetaldehyde + NAD+ + H2O <=> Acetate + NADH + H+ (R00710, EC 1.2.1.3). Catalysed by aldehyde dehydrogenase (NAD+): DVA44_21060.
  Acetate <=> Acetyl-CoA. ATP + Acetate + CoA <=> AMP + Diphosphate + Acetyl-CoA (R00235, EC 6.2.1.1). Catalysed by acetyl-CoA synthetase: acs (DVA44_22200).
  Propanoyl-CoA + Acetyl-CoA <=> 2-Methylacetoacetyl-CoA. Propanoyl-CoA + Acetyl-CoA <=> CoA + 2-Methylacetoacetyl-CoA (R00927, EC 2.3.1.16). Catalysed by acetyl-CoA acyltransferase: fadI, fadA.
  cis-beta-D-Glucosyl-2-hydroxycinnamate <=> cis-2-Hydroxycinnamate. cis-beta-D-Glucosyl-2-hydroxycinnamate + H2O <=> cis-2-Hydroxycinnamate + D-Glucose (R04998, EC 3.2.1.21). Catalysed by beta-glucosidase: DVA44_07560.
  Acetaldehyde <=> Acetate. Acetaldehyde + NADP+ + H2O <=> Acetate + NADPH + H+ (R00711, EC 1.2.1.-). Catalysed by aldehyde dehydrogenase: DVA44_00670.
  Malonyl-CoA <=> Dodecanoyl-[acyl-carrier protein]. Malonyl-CoA + Acetyl-CoA <=> Dodecanoyl-[acyl-carrier protein] (R11671). Catalysed by 3-oxoacyl-[acyl-carrier protein] reductase: DVA44_01215, DVA44_03725, DVA44_06200, DVA44_09655, DVA44_14995, DVA44_17705; enoyl-[acyl-carrier protein] reductase I: fabI (DVA44_10520); [acyl-carrier-protein] S-malonyltransferase: fabD.
  L-Aspartate <=> Oxaloacetate. L-Aspartate + 2-Oxoglutarate <=> Oxaloacetate + L-Glutamate (R00355, EC 2.6.1.1). Catalysed by aspartate aminotransferase: DVA44_15930.
  Oxaloacetate <=> Phosphoenolpyruvate. ATP + Oxaloacetate <=> ADP + Phosphoenolpyruvate + CO2 (R00341, EC 4.1.1.49). Catalysed by phosphoenolpyruvate carboxykinase (ATP): pckA (DVA44_01700).
  Pyruvate <=> Phosphoenolpyruvate. ATP + Pyruvate + H2O <=> AMP + Phosphoenolpyruvate + Orthophosphate (R00199, EC 2.7.9.2). Catalysed by pyruvate, water dikinase: DVA44_14010.
  Pyruvate <=> Phosphoenolpyruvate. ATP + Pyruvate <=> ADP + Phosphoenolpyruvate (R00200, EC 2.7.1.40). Catalysed by pyruvate kinase: pyk (DVA44_09220), DVA44_13890.
  Pyruvate <=> Acetyl-CoA. Pyruvate + CoA + NAD+ <=> Acetyl-CoA + CO2 + NADH + H+ (R00209, EC 1.2.1.104). Catalysed by pyruvate dehydrogenase E1 component: aceE (DVA44_20030); dihydrolipoyl dehydrogenase: lpdA; pyruvate dehydrogenase E2 component (dihydrolipoyllysine-residue acetyltransferase): DVA44_20025.
  Pyruvate <=> Acetyl-CoA. 2 Reduced ferredoxin + Acetyl-CoA + CO2 + 2 H+ <=> 2 Oxidized ferredoxin + Pyruvate + CoA (R01196, EC 1.2.7.1). Catalysed by pyruvate-ferredoxin/flavodoxin oxidoreductase: nifJ (DVA44_10800).
  4-Coumarate <=> 4-Hydroxystyrene. 4-Coumarate <=> 4-Hydroxystyrene + CO2 (R02952, EC 4.1.1.102). Catalysed by flavin prenyltransferase: DVA44_04895, DVA44_06845.
  Sinapyl alcohol <=> Syringyl lignin (R03919, EC 1.11.1.21). Catalysed by catalase-peroxidase: katG (DVA44_23050).
  Dopamine <=> 3,4-Dihydroxyphenylacetaldehyde. Dopamine + H2O + Oxygen <=> 3,4-Dihydroxyphenylacetaldehyde + Ammonia + Hydrogen peroxide (R04300, EC 1.4.3.21). Catalysed by primary-amine oxidase: DVA44_10855.
  L-Tyrosine <=> 3-(4-Hydroxyphenyl)pyruvate. L-Tyrosine + 2-Oxoglutarate <=> 3-(4-Hydroxyphenyl)pyruvate + L-Glutamate (R00734, EC 2.6.1.1, 2.6.1.57, 2.6.1.9). Catalysed by aspartate aminotransferase: DVA44_15930; histidinol-phosphate aminotransferase: DVA44_08030; aromatic-amino-acid transaminase: DVA44_22310.
  Coniferyl alcohol <=> Guaiacyl lignin (R02596, EC 1.11.1.21). Catalysed by catalase-peroxidase: katG.
  4-Coumaryl alcohol <=> p-Hydroxyphenyl lignin (R04007, EC 1.11.1.21). Catalysed by catalase-peroxidase: katG.
  all-trans-Neurosporene <=> beta-Zeacarotene (R04801, EC 5.5.1.19). Catalysed by lycopene beta-cyclase: crtY.
  Dimethylallyl diphosphate <=> tRNA containing 6-isopentenyladenosine. Dimethylallyl diphosphate + tRNA adenine <=> Diphosphate + tRNA containing 6-isopentenyladenosine (R01122, EC 2.5.1.75). Catalysed by tRNA dimethylallyltransferase: DVA44_21720.
  Dimethylallyl diphosphate <=> 1-Hydroxy-2-methyl-2-butenyl 4-diphosphate. Dimethylallyl diphosphate + 2 Oxidized ferredoxin + H2O <=> 1-Hydroxy-2-methyl-2-butenyl 4-diphosphate + 2 Reduced ferredoxin + 2 H+ (R08210, EC 1.17.7.4). Catalysed by 4-hydroxy-3-methylbut-2-en-1-yl diphosphate reductase: DVA44_20415.
  Menaquinone <=> Menaquinol. Menaquinone + H+ + NADH <=> Menaquinol + NAD+ (R02964, EC 1.6.5.2). Catalysed by NAD(P)H dehydrogenase (quinone): DVA44_11995; NAD(P)H dehydrogenase (quinone): DVA44_15465; NAD(P)H dehydrogenase (quinone): DVA44_21540.
  Isochorismate <=> (2S,3S)-2,3-Dihydro-2,3-dihydroxybenzoate. Isochorismate + H2O <=> (2S,3S)-2,3-Dihydro-2,3-dihydroxybenzoate + Pyruvate (R03037, EC 3.3.2.1). Catalysed by bifunctional isochorismate lyase / aryl carrier protein: DVA44_17755.
  (2S,3S)-2,3-Dihydro-2,3-dihydroxybenzoate <=> 2,3-Dihydroxybenzoate. (2S,3S)-2,3-Dihydro-2,3-dihydroxybenzoate + NAD+ <=> 2,3-Dihydroxybenzoate + NADH + H+ (R01505, EC 1.3.1.28). Catalysed by 2,3-dihydro-2,3-dihydroxybenzoate dehydrogenase: DVA44_17750.
  2,3-Dihydroxybenzoate <=> Enterochelin. 6 ATP + 3 2,3-Dihydroxybenzoate + 3 L-Serine <=> Enterochelin + 6 AMP + 6 Diphosphate (R07644, EC 6.3.2.14). Catalysed by bifunctional isochorismate lyase / aryl carrier protein: DVA44_17755; enterobactin synthetase component D / holo-[acyl-carrier protein] synthase: DVA44_17990; 2,3-dihydroxybenzoate---[aryl-carrier protein] ligase: DVA44_17760; L-serine---[L-seryl-carrier protein] ligase: entF (DVA44_17800).
  Phylloquinol <=> Phylloquinone. Phylloquinone + NADH + H+ <=> Phylloquinol + NAD+ (R03816, EC 1.6.5.2). Catalysed by NAD(P)H dehydrogenase (quinone): DVA44_11995; NAD(P)H dehydrogenase (quinone): DVA44_15465; NAD(P)H dehydrogenase (quinone): DVA44_21540.
  L-Valine <=> 3-Methyl-2-oxobutanoic acid. L-Valine + Pyruvate <=> 3-Methyl-2-oxobutanoic acid + L-Alanine (R01215, EC 2.6.1.66). Catalysed by valine--pyruvate aminotransferase: DVA44_00710; alanine-synthesizing transaminase: DVA44_06945.
  2-Oxoglutarate <=> Succinyl-CoA. 2-Oxoglutarate + CoA + NAD+ <=> Succinyl-CoA + CO2 + NADH + H+ (R08549, EC 1.2.1.105). Catalysed by 2-oxoglutarate dehydrogenase E1 component: sucA (DVA44_17210); dihydrolipoyl dehydrogenase: lpdA; 2-oxoglutarate dehydrogenase E2 component (dihydrolipoamide succinyltransferase): DVA44_17205.
  L-Glutamate <=> 2-Oxoglutarate. 2 L-Glutamate + NADP+ <=> L-Glutamine + 2-Oxoglutarate + NADPH + H+ (R00114, EC 1.4.1.13). Catalysed by glutamate synthase (NADPH) large chain: DVA44_02550; glutamate synthase (NADPH) small chain: DVA44_02545.
  L-Glutamate <=> L-Glutamyl 5-phosphate. ATP + L-Glutamate <=> ADP + L-Glutamyl 5-phosphate (R00239, EC 2.7.2.11). Catalysed by glutamate 5-kinase: DVA44_19445.
  L-Glutamate <=> N-Acetyl-L-glutamate. Acetyl-CoA + L-Glutamate <=> CoA + N-Acetyl-L-glutamate (R00259, EC 2.3.1.1). Catalysed by amino-acid N-acetyltransferase: DVA44_04590.
  N-Acetyl-L-glutamate <=> N-Acetyl-L-glutamate 5-phosphate. ATP + N-Acetyl-L-glutamate <=> ADP + N-Acetyl-L-glutamate 5-phosphate (R02649, EC 2.7.2.8). Catalysed by acetylglutamate kinase: argB (DVA44_23015).
  L-Glutamate + L-Aspartate 4-semialdehyde <=> 2-Oxoglutarate + L-2,4-Diaminobutanoate (R06977, EC 2.6.1.76). Catalysed by diaminobutyrate-2-oxoglutarate transaminase: DVA44_07660.
  Links L-2,4-Diaminobutanoate and 1,3-Diaminopropane. L-2,4-Diaminobutanoate <=> 1,3-Diaminopropane + CO2 (R07650, EC 4.1.1.86). Catalysed by L-2,4-diaminobutyrate decarboxylase: DVA44_07655.
  Uroporphyrinogen I <=> Coproporphyrinogen I. Uroporphyrinogen I <=> Coproporphyrinogen I + 4 CO2 (R04972, EC 4.1.1.37). Catalysed by uroporphyrinogen decarboxylase: DVA44_01030.
  Heme <=> Heme O. Heme + H2O + trans,trans-Farnesyl diphosphate <=> Heme O + Diphosphate (R07411, EC 2.5.1.141). Catalysed by heme o synthase: DVA44_18665.
  3-Phospho-D-glycerate <=> 3-Phospho-D-glyceroyl phosphate. ATP + 3-Phospho-D-glycerate <=> ADP + 3-Phospho-D-glyceroyl phosphate (R01512, EC 2.7.2.3). Catalysed by phosphoglycerate kinase: DVA44_04085.
  3-Phospho-D-glycerate <=> 3-Phosphonooxypyruvate. 3-Phospho-D-glycerate + NAD+ <=> 3-Phosphonooxypyruvate + NADH + H+ (R01513, EC 1.1.1.95). Catalysed by D-3-phosphoglycerate dehydrogenase / 2-oxoglutarate reductase: DVA44_04125, DVA44_16610.
  L-Serine <=> Pyruvate. L-Serine <=> Pyruvate + Ammonia (R00220, EC 4.3.1.17, 4.3.1.19). Catalysed by L-serine dehydratase: DVA44_04660, DVA44_09440; threonine dehydratase: ilvA (DVA44_22895).
  L-Serine <=> O-Phospho-L-serine. O-Phospho-L-serine + H2O <=> L-Serine + Orthophosphate (R00582, EC 3.1.3.3). Catalysed by phosphoserine phosphatase: DVA44_20605.
  O-Phospho-L-serine <=> 3-Phosphonooxypyruvate. O-Phospho-L-serine + 2-Oxoglutarate <=> 3-Phosphonooxypyruvate + L-Glutamate (R04173, EC 2.6.1.52). Catalysed by phosphoserine aminotransferase: DVA44_16035.
  L-Cystathionine <=> L-Homocysteine. L-Cystathionine + H2O <=> L-Homocysteine + Ammonia + Pyruvate (R01286, EC 4.4.1.13). Catalysed by cysteine-S-conjugate beta-lyase: DVA44_03615; cysteine-S-conjugate beta-lyase: DVA44_13515.
  L-Homocysteine <=> L-Methionine. 5-Methyltetrahydrofolate + L-Homocysteine <=> Tetrahydrofolate + L-Methionine (R00946, EC 2.1.1.13). Catalysed by 5-methyltetrahydrofolate--homocysteine methyltransferase: DVA44_22480.
  2-(2'-Methylthio)ethylmalic acid <=> 3-(2'-Methylthio)ethylmalic acid (R08620, EC 4.2.1.170). Catalysed by 3-isopropylmalate/(R)-2-methylmalate dehydratase large subunit: leuC.
  2-Oxo-5-methylthiopentanoic acid <=> Homomethionine. 2-Oxo-5-methylthiopentanoic acid + L-Amino acid <=> Homomethionine + 2-Oxo acid (R08622, EC 2.6.1.-). Catalysed by branched-chain amino acid aminotransferase: ilvE.
  L-Homocysteine <=> L-Methionine. 5-Methyltetrahydropteroyltri-L-glutamate + L-Homocysteine <=> Tetrahydropteroyltri-L-glutamate + L-Methionine (R04405, EC 2.1.1.14). Catalysed by 5-methyltetrahydropteroyltriglutamate--homocysteine methyltransferase: DVA44_11335, DVA44_22645.
  L-Homocysteine <=> L-Methionine. S-Methyl-L-methionine + L-Homocysteine <=> 2 L-Methionine (R11063, EC 2.1.1.10). Catalysed by homocysteine S-methyltransferase: DVA44_19015.
  D-Glycerate <=> 2-Phospho-D-glycerate. D-Glycerate + ATP <=> 2-Phospho-D-glycerate + ADP (R08572, EC 2.7.1.165). Catalysed by glycerate 2-kinase: garK (DVA44_02970), DVA44_04715; glycerate 2-kinase: DVA44_11805.
  2-Phospho-D-glycerate <=> Phosphoenolpyruvate. 2-Phospho-D-glycerate <=> Phosphoenolpyruvate + H2O (R00658, EC 4.2.1.11). Catalysed by enolase 1/2/3: DVA44_04745.
  2-Phospho-D-glycerate <=> 3-Phospho-D-glycerate (R01518, EC 5.4.2.11, 5.4.2.12). Catalysed by 2,3-bisphosphoglycerate-dependent phosphoglycerate mutase: DVA44_17085; 2,3-bisphosphoglycerate-independent phosphoglycerate mutase: DVA44_00570; 2,3-bisphosphoglycerate-dependent phosphoglycerate mutase: DVA44_20565.
  Ammonia <=> Carbamoyl phosphate. ATP + Ammonia + HCO3- <=> ADP + Carbamoyl phosphate + H2O (R00150, EC 2.7.2.2). Catalysed by carbamate kinase: DVA44_05230.
  Ammonia <=> L-Glutamine. L-Glutamine + H2O <=> L-Glutamate + Ammonia (R00256, EC 3.5.1.2, 6.3.5.5). Catalysed by glutaminase: DVA44_12325; carbamoyl-phosphate synthase large subunit: DVA44_20385; carbamoyl-phosphate synthase small subunit: DVA44_20390.
  L-Proline <=> (S)-1-Pyrroline-5-carboxylate. L-Proline + NAD+ <=> (S)-1-Pyrroline-5-carboxylate + NADH + H+ (R01248, EC 1.5.1.2). Catalysed by pyrroline-5-carboxylate reductase: DVA44_18880.
  L-Proline <=> (S)-1-Pyrroline-5-carboxylate. L-Proline + NADP+ <=> (S)-1-Pyrroline-5-carboxylate + NADPH + H+ (R01251, EC 1.5.1.2). Catalysed by pyrroline-5-carboxylate reductase: DVA44_18880.
  L-Proline <=> (S)-1-Pyrroline-5-carboxylate. L-Proline + Quinone <=> (S)-1-Pyrroline-5-carboxylate + Hydroquinone (R01253, EC 1.5.5.2). Catalysed by RHH-type transcriptional regulator, proline utilization regulon repressor / proline dehydrogenase / delta 1-pyrroline-5-carboxylate dehydrogenase: DVA44_15405.
  ATP + Glycerol <=> ADP + sn-Glycerol 3-phosphate (R00847, EC 2.7.1.30). Catalysed by glycerol kinase: DVA44_18050, glpK (DVA44_23130).
  Links Glycerol and Glycerone. Glycerol + NAD+ <=> Glycerone + NADH + H+ (R01034, EC 1.1.1.6). Catalysed by glycerol dehydrogenase: DVA44_23045.
  ATP + Glycerone <=> ADP + Glycerone phosphate (R01011, EC 2.7.1.29). Catalysed by glycerone kinase: DVA44_02570.
  Links D-Glyceraldehyde and D-Glycerate. D-Glyceraldehyde + NAD+ + H2O <=> D-Glycerate + NADH + H+ (R01752, EC 1.2.1.3). Catalysed by aldehyde dehydrogenase (NAD+): DVA44_21060.
  Phosphatidate <=> CDP-diacylglycerol. CDP-diacylglycerol + H2O <=> CMP + Phosphatidate (R01797, EC 3.6.1.26). Catalysed by CDP-diacylglycerol pyrophosphatase: DVA44_23165.
  CDP-diacylglycerol <=> Phosphatidylserine. CDP-diacylglycerol + L-Serine <=> CMP + Phosphatidylserine (R01800, EC 2.7.8.8). Catalysed by CDP-diacylglycerol---serine O-phosphatidyltransferase: DVA44_05750.
  Phosphatidylserine <=> Phosphatidylethanolamine. Phosphatidylserine <=> Phosphatidylethanolamine + CO2 (R02055, EC 4.1.1.65). Catalysed by phosphatidylserine decarboxylase: psd (DVA44_21775).
  Phosphatidate <=> CDP-diacylglycerol. CTP + Phosphatidate <=> Diphosphate + CDP-diacylglycerol (R01799, EC 2.7.7.41). Catalysed by phosphatidate cytidylyltransferase: DVA44_19760.

This pathway is Biosynthesis of secondary metabolites - Leclercia sp. W17.
KEGG pathway lee01110
